Stanieria-Cyanosphaera (paromita98/RECONSTRUCTION-OF-GENOME-SCALE-METABOLIC-MODEL): TCA cycle VII (acetate-producers)
Organism: Stanieria cyanosphaera
26 reactions and 7 genes.

1. (S)-Malate:oxygen oxidoreductase, EC 1.1.5.4, 1.1.3.3
   O2 + L-Malate → H2O2 + Oxaloacetate  (cytosol)
   Genes: NC_019748_1_4227751_4229052

2. acetyl-CoA:oxaloacetate C-acetyltransferase (thioester-hydrolysing), EC 2.3.3.3, 2.3.3.16, 2.3.3.1, 4.1.3.7
   H2O + Acetyl-CoA + Oxaloacetate → H+ + CoA + Citrate  (cytosol)
   Genes: NC_019748_1_1416239_1415154

3. citrate hydroxymutase, EC 4.2.1.3, 4.2.1.4
   Citrate ⇌ Isocitrate  (cytosol)
   Genes: NC_019748_1_3231240_3233834

4. Isocitrate:NADP+ oxidoreductase (decarboxylating), EC 1.1.1.42
   NADP + Isocitrate → CO2 + 2-Oxoglutarate + NADPH  (cytosol)
   Genes: NC_019748_1_4218202_4216796

5. Isocitrate:NADP+ oxidoreductase (decarboxylating), EC 1.1.1.42
   NADP + Isocitrate ⇌ H+ + NADPH + Oxalosuccinate  (cytosol)
   Genes: NC_019748_1_4218202_4216796

6. oxalosuccinate carboxy-lyase (2-oxoglutarate-forming), EC 1.1.1.42
   H+ + Oxalosuccinate → CO2 + 2-Oxoglutarate  (cytosol)
   Genes: NC_019748_1_4218202_4216796

7. Isocitrate:NADP+ oxidoreductase, EC 1.1.1.42
   NADP + D-threo-Isocitric acid ⇌ H+ + NADPH + Oxalosuccinate  (cytosol)
   Genes: NC_019748_1_4218202_4216796

8. Isocitrate:NADP+ oxidoreductase, EC 1.1.1.42
   NADP + D-erythro-Isocitric acid ⇌ H+ + NADPH + Oxalosuccinate  (cytosol)
   Genes: NC_019748_1_4218202_4216796

9. isocitrate hydro-lyase (cis-aconitate-forming), EC 4.2.1.3, 4.2.1.4
   Isocitrate ⇌ H2O + cis-Aconitate  (cytosol)
   Genes: NC_019748_1_3231240_3233834

10. citrate hydro-lyase (cis-aconitate-forming), EC 4.2.1.3, 4.2.1.4
   Citrate ⇌ H2O + cis-Aconitate  (cytosol)
   Genes: NC_019748_1_3231240_3233834

11. isocitrate hydro-lyase (cis-aconitate-forming), EC 4.2.1.3, 4.2.1.4
   D-threo-Isocitric acid ⇌ H2O + cis-Aconitate  (cytosol)
   Genes: NC_019748_1_3231240_3233834

12. isocitrate hydro-lyase (cis-aconitate-forming), EC 4.2.1.3, 4.2.1.4
   D-erythro-Isocitric acid ⇌ H2O + cis-Aconitate  (cytosol)
   Genes: NC_019748_1_3231240_3233834

13. citrate hydroxymutase, EC 4.2.1.3, 4.2.1.4
   Citrate ⇌ D-threo-Isocitric acid  (cytosol)
   Genes: NC_019748_1_3231240_3233834

14. Isocitrate:NADP+ oxidoreductase (decarboxylating), EC 1.1.1.42
   NADP + D-threo-Isocitric acid → CO2 + 2-Oxoglutarate + NADPH  (cytosol)
   Genes: NC_019748_1_4218202_4216796

15. citrate hydroxymutase, EC 4.2.1.3, 4.2.1.4
   Citrate ⇌ D-erythro-Isocitric acid  (cytosol)
   Genes: NC_019748_1_3231240_3233834

16. Isocitrate:NADP+ oxidoreductase (decarboxylating), EC 1.1.1.42
   NADP + D-erythro-Isocitric acid → CO2 + 2-Oxoglutarate + NADPH  (cytosol)
   Genes: NC_019748_1_4218202_4216796

17. (S)-malate hydro-lyase (fumarate-forming), EC 4.2.1.2
   L-Malate ⇌ H2O + Fumarate  (cytosol)
   Genes: NC_019748_1_273229_274602

18. fumarate reductase, EC 1.3.5.1
   Fumarate + Menaquinol 8 → Succinate + Menaquinone 8  (cytosol)
   Genes: NC_019748_1_1570805_1570092 and NC_019748_1_2134632_2136218

19. fumarate reductase complex (i.e. FRD, involved in anaerobic respiration, repressed in aerobic respiration), EC 1.3.5.1
   Succinate + Ubiquinone-8 → Fumarate + Ubiquinol-8  (cytosol)
   Genes: NC_019748_1_2134632_2136218

20. fumarate reductase, EC 1.3.5.1
   Fumarate + 2-Demethylmenaquinol 8 → Succinate + 2-Demethylmenaquinone 8  (cytosol)
   Genes: NC_019748_1_1570805_1570092 and NC_019748_1_2134632_2136218

21. Succinic dehydrogenase, EC 1.3.5.1
   Succinate + Ubiquinone-6 → Fumarate + Ubiquinol-6  (cytosol)
   Genes: NC_019748_1_2134632_2136218

22. succinate dehydrogenase (menaquinol 7:0 proton), EC 1.3.5.1
   Fumarate [cytosol] + mql7 [extracellular space] ⇌ Succinate [cytosol] + Menaquinone 7 [extracellular space]
   Genes: NC_019748_1_1570805_1570092 and NC_019748_1_2134632_2136218

23. succinate dehydrogenase (methylmenaquinol 7: 0proton), EC 1.3.5.1
   Fumarate [cytosol] + methymenaquinol 7 [extracellular space] → Succinate [cytosol] + methylmenaquinone 7 [extracellular space]
   Genes: NC_019748_1_1570805_1570092 and NC_019748_1_2134632_2136218

24. Malate dehydrogenase (menaquinone 8 as acceptor), EC 1.1.5.4, 1.1.3.3
   L-Malate + Menaquinone 8 → Oxaloacetate + Menaquinol 8  (cytosol)
   Genes: NC_019748_1_4227751_4229052

25. FAD-dependent malate dehydrogenase, EC 1.1.5.4, 1.1.3.3
   L-Malate + Ubiquinone-8 → Oxaloacetate + Ubiquinol-8  (cytosol)
   Genes: NC_019748_1_4227751_4229052

26. MDH4, EC 1.1.5.4, 1.1.3.3
   L-Malate + Menaquinone6 → Oxaloacetate + Menaquinol6  (cytosol)
   Genes: NC_019748_1_4227751_4229052